One subsystem of 698950.3 (emmamglass/bacterialvaginosis_interactions), a genome-scale metabolic model of Gardnerella vaginalis 284V: 7 reactions and 6 genes.
The model file names no subsystems; reactions are grouped by the subsystem or pathway that their identifiers have in BiGG, VMH, KEGG or MetaCyc, so a group may be only a fragment of its pathway.
The model names genes by KEGG entries, such as gvg:HMPREF0421_20441. These are probably homologs, not this organism's own genes.

- 6-Methylmercaptopurine + PRPP <-> 6-Methylthioinosine-5'-monophosphate + PPi + H+ in the cytosol. 6-Methylthiopurine 5'-Monophosphate Ribonucleotide:Diphosphate Phospho-D-Ribosyltransferase (EC 2.4.2.8), encoded by gvg:HMPREF0421_20441.
- Mercaptopurine + PRPP <-> 6-Thioinosine 5'-monophosphate + PPi + H+ in the cytosol. 6-Thioinosine 5'-Monophosphate:Diphosphate Phospho-D-Ribosyltransferase (EC 2.4.2.8), encoded by gvg:HMPREF0421_20441.
- 6-Thioinosine 5'-monophosphate + H2O + NAD <-> 6-Thioxanthine 5'-monophosphate + NADH + H+ in the cytosol. 6-thioinosine 5'-monophosphate:NAD+ oxidoreductase (EC 1.1.1.205), encoded by gvg:HMPREF0421_20803 or gvg:HMPREF0421_20943.
- H2O + ATP + L-Glutamine + 6-Thioxanthine 5'-monophosphate <-> 6-Thioguanosine monophosphate + PPi + AMP + L-Glutamate + 3 H+ in the cytosol. 6-Thioxanthine 5'-Monophosphate:L-Glutamine Amido-Ligase (Amp-Forming) (EC 6.3.5.2), encoded by gvh:HMPREF9231_0973.
- Thioguanine + PRPP <-> 6-Thioguanosine monophosphate + PPi + H+ in the cytosol. 6-Thioguanosine Monophosphate:Diphosphate Phospho-D-Ribosyltransferase (EC 2.4.2.8), encoded by gvg:HMPREF0421_20441.
- 5-FU + Ribose 1-phosphate -> 5-Fluorouridine + Phosphate in the cytosol. 5-fluorouridine:phosphate alpha-D-ribosyltransferase (EC 2.4.2.3), encoded by psyt:DSAG12_03462.
- 5'-Deoxy-5-fluorocytidine + H2O + H+ <-> Doxifluridine + NH3 in the cytosol. 5'-deoxy-5-fluorocytidine aminohydrolase (EC 3.5.4.5), encoded by mcu:HMPREF0573_11778.

Genes: gvg:HMPREF0421_20803, gvg:HMPREF0421_20943, gvg:HMPREF0421_20441, psyt:DSAG12_03462, mcu:HMPREF0573_11778, gvh:HMPREF9231_0973

Subsystem: Drug metabolism - other enzymes